Arginine and proline metabolism in Escherichia coli (genome 562.33453)
Subsystem of BiGGr 562_33453, a genome-scale metabolic model of Escherichia coli (genome 562.33453). It holds 38 reactions and 38 genes.
The model file names no subsystems; reactions are grouped by the subsystem or pathway that their identifiers have in BiGG, VMH, KEGG or MetaCyc, so a group may be only a fragment of its pathway.

1. acetylornithine deacetylase, EC 3.5.1.14, 3.5.1.16
   N(2)-acetyl-L-ornithine + water -> acetate + L-ornithinium(1+)  (cytosol)
   Genes: JLAILGFM_04421
   Rhea 15941

2. ornithine carbamoyltransferase
   carbamoyl phosphate(2-) + L-ornithinium(1+) <-> L-citrulline + hydron + hydrogenphosphate  (cytosol)
   Genes: JLAILGFM_04031 or JLAILGFM_04031
   Rhea 19513

3. argininosuccinate synthase, EC 6.3.4.5
   L-aspartate(1-) + ATP(4-) + L-citrulline -> adenosine 5'-monophosphate(2-) + (N(omega)-L-arginino)succinate(1-) + hydron + diphosphate(3-)  (cytosol)
   Genes: JLAILGFM_00547
   Rhea 10932

4. argininosuccinate lyase, EC 4.3.2.1
   (N(omega)-L-arginino)succinate(1-) <-> L-argininium(1+) + fumarate(2-)  (cytosol)
   Genes: JLAILGFM_04418
   Rhea 24020

5. arginine decarboxylase, EC 4.1.1.19
   L-argininium(1+) + hydron -> agmatinium(2+) + carbon dioxide  (cytosol)
   Genes: JLAILGFM_04234
   Rhea 17641

6. agmatinase, EC 3.5.3.11
   agmatinium(2+) + water -> 1,4-butanediammonium + carbamimidic acid  (cytosol)
   Genes: JLAILGFM_00851
   Rhea 13929

7. Putrescine Transaminase, EC 2.6.1.29, 2.6.1.82
   2-oxoglutarate(2-) + 1,4-butanediammonium -> 4-ammoniobutanal + L-glutamate(1-)  (cytosol)
   Genes: JLAILGFM_00645
   Rhea 23816

8. Aminobutyraldehyde dehydrogenase, EC 1.2.1.-, 1.2.1.19, 1.2.1.3
   4-ammoniobutanal + water + NAD(1-) -> gamma-aminobutyric acid + 2 hydron + NADH(2-)  (cytosol)
   Genes: JLAILGFM_02364
   Rhea 19105

9. 4-aminobutyrate transaminase, EC 2.6.1.19
   gamma-aminobutyric acid + 2-oxoglutarate(2-) -> L-glutamate(1-) + 4-oxobutanoate  (cytosol)
   Genes: JLAILGFM_01148
   Rhea 23352

10. acetylornithine transaminase, EC 2.6.1.11
   N(2)-acetyl-L-ornithine + 2-oxoglutarate(2-) <-> 2-acetamido-5-oxopentanoate + L-glutamate(1-)  (cytosol)
   Genes: JLAILGFM_02103 or JLAILGFM_00360 or JLAILGFM_01148
   Rhea 18049

11. N-acetyl-g-glutamyl-phosphate reductase, EC 1.2.1.38
   2-acetamido-5-oxopentanoate + NADP(3-) + hydrogenphosphate <-> N-acetyl-L-gamma-glutamyl phosphate(3-) + hydron + NADPH(4-)  (cytosol)
   Genes: JLAILGFM_04420
   Rhea 21588

12. glutamate-5-semialdehyde dehydrogenase, EC 1.2.1.41
   L-gamma-glutamyl phosphate(2-) + hydron + NADPH(4-) -> L-glutamic 5-semialdehyde zwitterion + NADP(3-) + hydrogenphosphate  (cytosol)
   Genes: JLAILGFM_03541
   Rhea 19541

13. L-glutamate 5-semialdehyde dehydratase (spontaneous)
   L-glutamic 5-semialdehyde zwitterion -> (S)-1-pyrroline-5-carboxylate + water + hydron  (cytosol)
   Genes: none (spontaneous)
   Rhea 28234

14. adenosylmethionine decarboxylase, EC 4.1.1.50
   (S)-S-adenosyl-L-methionine + hydron -> S-adenosylmethioninaminium + carbon dioxide  (cytosol)
   Genes: JLAILGFM_03737

15. spermidine synthase, EC 2.5.1.16
   S-adenosylmethioninaminium + 1,4-butanediammonium -> 5'-S-methyl-5'-thioadenosine + hydron + spermidine(3+)  (cytosol)
   Genes: JLAILGFM_03736
   Rhea 12721

16. methylthioadenosine nucleosidase, EC 3.2.2.16, 3.2.2.9
   5'-S-methyl-5'-thioadenosine + water -> S-methyl-5-thio-D-ribofuranose + adenine  (cytosol)
   Genes: JLAILGFM_03698
   Rhea 13617

17. pyrroline-5-carboxylate reductase, EC 1.5.1.2
   (S)-1-pyrroline-5-carboxylate + 2 hydron + NADPH(4-) -> NADP(3-) + L-proline  (cytosol)
   Genes: JLAILGFM_03447
   Rhea 14109

18. succinate-semialdehyde dehydrogenase (NADP), EC 1.2.1.16, 1.2.1.79
   water + NADP(3-) + 4-oxobutanoate -> 2 hydron + NADPH(4-) + succinate(2-)  (cytosol)
   Genes: JLAILGFM_02297 or JLAILGFM_01149
   Rhea 13213

19. Succinylarginine dihydrolase, EC 3.5.3.23
   2 water + 2 hydron + N(2)-(3-carboxylatopropionyl)-L-arginine(1-) -> carbon dioxide + 2 ammonium + N(2)-succinyl-L-ornithinate(1-)  (cytosol)
   Genes: JLAILGFM_02106
   Rhea 19533

20. Succinylornithine transaminase, EC 2.6.1.81
   2-oxoglutarate(2-) + N(2)-succinyl-L-ornithinate(1-) -> L-glutamate(1-) + N-succinyl-L-glutamic 5-semialdehyde(2-)  (cytosol)
   Genes: JLAILGFM_02103
   Rhea 16953

21. glutamate 5-kinase, EC 2.7.2.11
   ATP(4-) + L-glutamate(1-) -> ADP(3-) + L-gamma-glutamyl phosphate(2-)  (cytosol)
   Genes: JLAILGFM_03542
   Rhea 14877

22. N-acetylglutamate synthase, EC 2.3.1.1
   acetyl-CoA(4-) + L-glutamate(1-) -> N-acetyl-L-glutamate(2-) + coenzyme A(4-) + hydron  (cytosol)
   Genes: JLAILGFM_00954
   Rhea 24292

23. acetylglutamate kinase, EC 2.7.2.8
   N-acetyl-L-glutamate(2-) + ATP(4-) -> N-acetyl-L-gamma-glutamyl phosphate(3-) + ADP(3-)  (cytosol)
   Genes: JLAILGFM_04419
   Rhea 14629

24. Ornithine Decarboxylase, EC 4.1.1.17
   hydron + L-ornithinium(1+) -> carbon dioxide + 1,4-butanediammonium  (cytosol)
   Genes: JLAILGFM_00824 or JLAILGFM_03169
   Rhea 22964

25. Succinylglutamic semialdehyde dehydrogenase, EC 1.2.1.71
   water + NAD(1-) + N-succinyl-L-glutamic 5-semialdehyde(2-) -> 2 hydron + NADH(2-) + N-(3-carboxylatopropanoyl)-L-glutamate(3-)  (cytosol)
   Genes: JLAILGFM_02105
   Rhea 10812

26. Succinylglutamate desuccinylase, EC 3.5.1.96
   water + N-(3-carboxylatopropanoyl)-L-glutamate(3-) -> L-glutamate(1-) + succinate(2-)  (cytosol)
   Genes: JLAILGFM_02107
   Rhea 15169

27. Proline dehydrogenase (q8)
   L-proline + ubiquinone-8 -> (S)-1-pyrroline-5-carboxylate + hydron + ubiquinol-8  (cytosol)
   Genes: JLAILGFM_02878

28. 1-pyrroline-5-carboxylate dehydrogenase, EC 1.2.1.88, 1.5.1.12
   (S)-1-pyrroline-5-carboxylate + 2 water + NAD(1-) -> L-glutamate(1-) + hydron + NADH(2-)  (cytosol)
   Genes: JLAILGFM_02878
   Rhea 16417

29. Glutathionylspermidine synthetase, EC 6.3.1.8, 6.3.1.9
   ATP(4-) + glutathionate(1-) + spermidine(3+) -> ADP(3-) + glutathionylspermidinium(2+) + hydron + hydrogenphosphate  (cytosol)
   Genes: JLAILGFM_00731
   Rhea 21272

30. Glutathionylspermidine amidase, EC 3.5.1.-, 3.5.1.78
   glutathionylspermidinium(2+) + water -> glutathionate(1-) + spermidine(3+)  (cytosol)
   Genes: JLAILGFM_00731
   Rhea 17173

31. Spermidine acetyltransferase, EC 2.3.1.57
   acetyl-CoA(4-) + spermidine(3+) -> N(1)-acetylspermidinium(2+) + coenzyme A(4-) + hydron  (cytosol)
   Genes: JLAILGFM_02267
   Rhea 28150

32. Spermidine acetyltransferase (N8), EC 2.3.1.57, 2.6.1.29
   acetyl-CoA(4-) + spermidine(3+) -> coenzyme A(4-) + hydron + N(8)-acetylspermidinium(2+)  (cytosol)
   Genes: JLAILGFM_02267
   Rhea 28270

33. aminopropylcadaverine synthase, EC 2.5.1, 2.5.1.16
   cadaverine(2+) + S-adenosylmethioninaminium -> 5'-S-methyl-5'-thioadenosine + hydron + aminopropylcadaverine(3+)  (cytosol)
   Genes: JLAILGFM_03736
   Rhea 33387

34. succinate-semialdehyde dehydrogenase (NAD), EC 1.2.1.16, 1.2.1.24
   water + NAD(1-) + 4-oxobutanoate -> 2 hydron + NADH(2-) + succinate(2-)  (cytosol)
   Genes: JLAILGFM_02297
   Rhea 13217

35. Arginine succinyltransferase, EC 2.3.1.109
   L-argininium(1+) + succinyl-CoA(5-) -> coenzyme A(4-) + hydron + N(2)-(3-carboxylatopropionyl)-L-arginine(1-)  (cytosol)
   Genes: JLAILGFM_02104
   Rhea 15185

36. carbamoyl-phosphate synthase (glutamine-hydrolysing), EC 6.3.5.5
   2 ATP(4-) + L-glutamine + water + hydrogencarbonate -> 2 ADP(3-) + carbamoyl phosphate(2-) + L-glutamate(1-) + 2 hydron + hydrogenphosphate  (cytosol)
   Genes: JLAILGFM_03827 and JLAILGFM_03826
   Rhea 18633

37. arginine decarboxylase, EC 4.1.1.19
   L-argininium(1+) + hydron -> agmatinium(2+) + carbon dioxide  (periplasm)
   Genes: JLAILGFM_00849
   Rhea 17641

38. aminopeptidase (pro-gly)
   water + L-prolinylglycine zwitterion -> glycine + L-proline  (cytosol)
   Genes: JLAILGFM_01258 or JLAILGFM_02944 or JLAILGFM_04025 or JLAILGFM_03547
   Rhea 28799